AGORA2 Enterococcus faecalis str Symbioflor 1: Benzoate degradation
Organism: Enterococcus faecalis str Symbioflor 1
3 reactions and 2 genes.

1. 4-oxalocrotonate tautomerase, EC 5.3.2.6
   2-Hydroxymuconate <-> 4-Oxalocrotonate  (cytosol)
   Genes: EFS1_RS11605
   MetaNetX MNXR59574

2. 4-Oxalocrotonate decarboxylase
   Water + proton + 4-Oxalocrotonate <-> 4-Hydroxy-2-oxopentanoate + Carbon dioxide  (cytosol)
   Genes: WP_002388895.1

3. 4-hydroxy-3-polyprenylbenzoate carboxy-lyase
   2-Polyprenylphenol + Carbon dioxide <-> 4-Hydroxy-3-polyprenylbenzoate + proton  (cytosol)
   Genes: WP_002388895.1

Genes: EFS1_RS11605, WP_002388895.1